# Phenazine biosynthesis - Haloarcula sp. CBA1115
KEGG pathway hab00405
Organism: Haloarcula sp. CBA1115 (Prokaryotes > Archaea > Methanobacteriota > Haloarcula)
The steps and any description are KEGG's general ones. This genome's genes are matched to them by orthology.
Class: Metabolism > Biosynthesis of other secondary metabolites

Reactions
  (5S,6S)-6-Amino-5-hydroxycyclohexa-1,3-diene-1-carboxylate <=> (1R,6S)-6-Amino-5-oxocyclohex-2-ene-1-carboxylate (R09707, EC 5.3.3.17). Catalysed by trans-2,3-dihydro-3-hydroxyanthranilate isomerase: SG26_07035.
  Chorismate => Anthranilate. Chorismate + L-Glutamine <=> Anthranilate + Pyruvate + L-Glutamate (R00986, EC 4.1.3.27). Catalysed by anthranilate synthase component I: SG26_02935, SG26_18705, SG26_14785; anthranilate synthase component II: SG26_02930, SG26_18700, SG26_14790.
